Acarbose and validamycin biosynthesis - Sphingobacterium sp. 21
KEGG pathway shg00525
Organism: Sphingobacterium sp. 21 (Prokaryotes > Bacteria > Bacteroidota > Sphingobacterium)
The steps and any description are KEGG's general ones. This genome's genes are matched to them by orthology.
Class: Metabolism > Biosynthesis of other secondary metabolites

[Reactions]
- D-Glucose 1-phosphate => dTDP-glucose. dTTP + D-Glucose 1-phosphate <=> Diphosphate + dTDP-glucose (R02328, EC 2.7.7.24). Catalysed by glucose-1-phosphate thymidylyltransferase: Sph21_1754.
- dTDP-glucose => dTDP-4-oxo-6-deoxy-D-glucose. dTDP-glucose <=> dTDP-4-oxo-6-deoxy-D-glucose + H2O (R06513, EC 4.2.1.46). Catalysed by dTDP-glucose 4,6-dehydratase: Sph21_1049, Sph21_1051.
